Cationic antimicrobial peptide (CAMP) resistance - Paenibacillus polymyxa M1
KEGG pathway ppo01503
Organism: Paenibacillus polymyxa M1 (Prokaryotes > Bacteria > Bacilli > Paenibacillus)
Derived from the reference map by orthology, which does not show that the pathway is active here.
Class: Human Diseases > Drug resistance: antimicrobial

Cationic antimicrobial peptides (CAMPs) play an important role in host defense against microbial infection and are key components of the innate immune response. These are found among all classes of life ranging from prokaryotes to humans. In addition to the natural peptides, thousands of synthetic variants have been produced. CAMPs weaken the integrity of the bacterial inner and outer membranes and subsequently kill bacterial cells. On the other hand, bacteria have developed a number of mechanisms against CAMPs. These resistance mechanisms include decreased affinity to CAMPs by substitution of anionic cell surface constituents with cationic molecules; biosynthesis and crosslinking of cell envelope components; external trapping mechanisms that bind or neutralize the CAMPs by direct secretion of proteins, or the release of CAMPs binding molecules from the host cell surface; membrane efflux pumps; and production of peptidases.

Interactions and regulation (reference wiring, genes placed by orthology)
Key: -> activation, -| inhibition, => induced expression, =| repressed expression, --- binding, -+- dissociation, ..> indirect effect, -/- lost interaction, ... state change.
hlyD5 group (hlyD5, M1_4807, RND_mfp, RNDmfp) --- yerP3/acrB1

Genes
cwlD1 (PPM_1742): putative N-acetylmuramoyl-L-alanine amidase yrvJ Flags: Precursor [K01448; EC 3.5.1.28]
amiA (PPM_2858): N-acetylmuramoyl-L-alanine amidase [K01448; EC 3.5.1.28]
cwlB (PPM_2859): N-acetylmuramoyl-L-alanine amidase CwlB [K01448; EC 3.5.1.28]
cwlD3 (PPM_4419): N-acetylmuramoyl-L-alanine amidase [K01448; EC 3.5.1.28]
ykuD3 (PPM_1988): ykuD-like spore protein [K19236]
htrA (PPM_1386): peptidase S1C, Do [K04771; EC 3.4.21.107]
M1_4946 (PPM_4514): peptidase S1 and S6 chymotrypsin/Hap [K04771; EC 3.4.21.107]
yyxA (PPM_5030): putative serine protease [K04771; EC 3.4.21.107]
hlyD5 (PPM_2832): multidrug resistance protein mdtA Multidrug transporter mdtA; Flags: Precursor [K03585]
M1_4807 (PPM_4383): DNA-directed RNA polymerase subunit beta' RNAP subunit beta' [K03585]
RND_mfp (PPM_4587): efflux transporter RND_mfp [K03585]
RNDmfp (PPM_4595): RND family efflux transporter Mfp [K03585]
yerP3 (PPM_4588): Multidrug resistance protein mdtC Multidrug transporter mdtC [K18138]
acrB1 (PPM_4596): Multidrug resistance protein mdtC Multidrug transporter mdtC [K18138]
mprF (PPM_0463): putative lysylphosphatidylglycerol synthetase [K14205; EC 2.3.2.3]
